NbombycisCQ1 (maureencarey/paradigm): Glutamate metabolism
Organism: an organism or community that the file does not name
3 reactions and 3 genes.
The model file names no subsystems; reactions are grouped by the subsystem or pathway that their identifiers have in BiGG, VMH, KEGG or MetaCyc, so a group may be only a fragment of its pathway.

1. Glutamate synthase (NADPH) (GLUSy), EC 1.4.1.13
   2-Oxoglutarate + L-Glutamine + H+ + NADPH => 2 L-Glutamate + NADP+  (cytosol)
   Genes: NBO_63g0020-t26_1-p1
   Rhea 15502, 15504; KEGG R00114; MetaNetX MNXR100291

2. UDP N acetylglucosamine diphosphorylase (UDPACGLP), EC 2.7.7.23
   N-Acetyl-D-glucosamine 1-phosphate + H+ + UTP => Diphosphate + UDP-N-acetyl-D-galactosamine  (cytosol)
   Genes: NBO_16g0037-t26_1-p1
   MetaNetX MNXR105047

3. Chitin synthase (CHTNS)
   UDP-N-acetyl-D-galactosamine => Chitin monomer + H+ + UDP  (cytosol)
   Genes: NBO_58g0010-t26_1-p1
   MetaNetX MNXR96719

Genes: NBO_63g0020-t26_1-p1, NBO_58g0010-t26_1-p1, NBO_16g0037-t26_1-p1